AGORA2 Klebsiella pneumoniae subsp pneumoniae KpQ3: Fluorobenzoate degradation
Organism: Klebsiella pneumoniae subsp pneumoniae KpQ3
10 reactions and 4 genes.
Reactions are grouped by the subsystem they have in other AGORA2 strains.

1. 2-fluorobenzoate,NADH:oxygen oxidoreductase (1,2-hydroxylating) (2FBZOR)
   2-Fluorobenzoate + H+ + NADH + O2 → 2-Fluorocyclohexadiene-cis,cis-1,2-diol-1-carboxylate + NAD+  (cytoplasm)
   Genes: WP_004151769.1

2. 2-fluorobenzoate,NADH:oxygen oxidoreductase (1,2-hydroxylating) (2FBZTOR)
   2-Fluorobenzoate + H+ + NADH + O2 → 6-Fluorocyclohexadiene-cis,cis-1,2-diol-1-carboxylate + NAD+  (cytoplasm)
   Genes: WP_004151769.1

3. 3-fluorobenzoate,NADH:oxygen oxidoreductase (1,2-hydroxylating) (3FBZOR)
   3-Fluorobenzoate + H+ + NADH + O2 → 3-Fluorocyclohexadiene-cis,cis-1,2-diol-1-carboxylate + NAD+  (cytoplasm)
   Genes: WP_004151769.1

4. 3-fluorocyclohexadiene-cis,cis-1,2-diol-1-carboxylate:NAD+oxidoreductase (decarboxylating) (3FCHDCOR)
   3-Fluorocyclohexadiene-cis,cis-1,2-diol-1-carboxylate + NAD+ → 3-Fluorocatechol + CO2 + NADH  (cytoplasm)
   Genes: WP_023307436.1

5. 3-fluorocatechol:oxygen 1,2-oxidoreductase (3FCHLOR)
   3-Fluorocatechol + O2 ⇌ 2-Fluoro-cis,cis-muconate + 2 H+  (cytoplasm)
   Genes: B819_RS12375 or WP_004175986.1

6. 3-fluorobenzoate,NADH:oxygen oxidoreductase (1,2-hydroxylating) (3FBZTOR)
   3-Fluorobenzoate + H+ + NADH + O2 → 5-Fluorocyclohexadiene-cis,cis-1,2-diol-1-carboxylate + NAD+  (cytoplasm)
   Genes: WP_004151769.1

7. 5-Fluorocyclohexadiene-cis,cis-1,2-diol-1-carboxylate:NAD+oxidoreductase (decarboxylating) (5FCHDCOR)
   5-Fluorocyclohexadiene-cis,cis-1,2-diol-1-carboxylate + NAD+ ⇌ 4-Fluorocatechol + CO2 + NADH  (cytoplasm)
   Genes: WP_023307436.1

8. 4-fluorocyclohexadiene-cis,cis-1,2-diol-1-carboxylate:NAD+oxidoreductase (decarboxylating) (4FCHDCOR)
   4-Fluorocyclohexadiene-cis,cis-1,2-diol-1-carboxylate + NAD+ ⇌ 4-Fluorocatechol + CO2 + NADH  (cytoplasm)
   Genes: WP_023307436.1

9. 4-fluorocatechol:oxygen 1,2-oxidoreductase (4FCHLOR)
   4-Fluorocatechol + O2 ⇌ 3-Fluoro-cis,cis-muconate + 2 H+  (cytoplasm)
   Genes: B819_RS12375 or WP_004175986.1

10. 4-fluorobenzoate,NADH:oxygen oxidoreductase (1,2-hydroxylating) (4FBZOR)
   4-Fluorobenzoate + H+ + NADH + O2 → 4-Fluorocyclohexadiene-cis,cis-1,2-diol-1-carboxylate + NAD+  (cytoplasm)
   Genes: WP_004151769.1